Cardiolipin Biosynthesis CL(20:5(5Z,8Z,11Z,14Z,17Z)/14:0/20:3(11Z,14Z,17Z)/18:1(9Z)) (SMP0673001)

Organism: Rattus norvegicus
Category: Metabolite Pathway / Metabolic
Propagated by homology from SMP022

Summary:
Cardiolipin (CL) is an important component of the inner mitochondrial membrane where it constitutes about 20% of the total lipid composition. It is essential for the optimal function of numerous enzymes that are involved in mitochondrial energy metabolism (Wikipedia). Cardiolipin biosynthesis occurs mainly in the mitochondria, but there also exists an alternative synthesis route for CDP-diacylglycerol that takes place in the endoplasmic reticulum. This second route may supplement this pathway. All membrane-localized enzymes are coloured dark green in the image. First, dihydroxyacetone phosphate (or glycerone phosphate) from glycolysis is used by the cytosolic enzyme glycerol-3-phosphate dehydrogenase [NAD(+)] to synthesize sn-glycerol 3-phosphate. Second, the mitochondrial outer membrane enzyme glycerol-3-phosphate acyltransferase esterifies an acyl-group to the sn-1 position of sn-glycerol 3-phosphate to form 1-acyl-sn-glycerol 3-phosphate (lysophosphatidic acid or LPA). Third, the enzyme 1-acyl-sn-glycerol-3-phosphate acyltransferase converts LPA into phosphatidic acid (PA or 1,2-diacyl-sn-glycerol 3-phosphate) by esterifying an acyl-group to the sn-2 position of the glycerol backbone. PA is then transferred to the inner mitochondrial membrane to continue cardiolipin synthesis. Fourth, magnesium-dependent phosphatidate cytidylyltransferase catalyzes the conversion of PA into CDP-diacylglycerol. Fifth, CDP-diacylglycerol--glycerol-3-phosphate 3-phosphatidyltransferase synthesizes phosphatidylglycerophosphate (PGP). Sixth, phosphatidylglycerophosphatase and protein-tyrosine phosphatase dephosphorylates PGP to form phosphatidylglycerol (PG). Last, cardiolipin synthase catalyzes the synthesis of cardiolipin by transferring a phosphatidyl group from a second CDP-diacylglycerol to PG. It requires a divalent metal cation cofactor.

References:
PMID 15057822, PMID 22673903, PMID 15489334, PMID 15632090